Peptide metabolism in Streptococcus pneumoniae GA41565
Subsystem of AGORA2 Streptococcus pneumoniae GA41565, a genome-scale metabolic model of Streptococcus pneumoniae GA41565, version 2.01. It holds 18 reactions and 2 genes.

1. Hydrolysis of L-alanyl-L-aspartate (ALAASP1c), EC 3.4.11.23
   L-alanyl-L-aspartate + H2O <=> L-alanine + L-aspartate  (cytosol)
   Genes: CN07_RS08415 or CN07_RS04330
   MetaNetX MNXR63966

2. Hydrolysis of L-alanyl-L-glutamine (ALAGLN1c), EC 3.4.11.23
   L-alanyl-L-glutamine + H2O <=> L-alanine + L-glutamine  (cytosol)
   Genes: CN07_RS08415 or CN07_RS04330
   MetaNetX MNXR63967

3. Hydrolysis of L-alanyl-L-glutamate (ALAGLU1c), EC 3.4.11.23
   L-alanyl-L-glutamate + H2O <=> L-alanine + L-glutamate  (cytosol)
   Genes: CN07_RS08415 or CN07_RS04330
   MetaNetX MNXR46338

4. Hydrolysis of L-alanylglycine (ALAGLY1c), EC 3.4.11.23
   L-alanylglycine + H2O <=> L-alanine + Glycine  (cytosol)
   Genes: CN07_RS08415 or CN07_RS04330
   MetaNetX MNXR63968

5. Hydrolysis of L-alanyl-L-histidine (ALAHIS1c), EC 3.4.11.23
   L-alanyl-L-histidine + H2O <=> L-alanine + L-histidine  (cytosol)
   Genes: CN07_RS08415 or CN07_RS04330
   MetaNetX MNXR63969

6. Hydrolysis of L-alanyl-L-leucine (ALALEU1c), EC 3.4.11.23
   L-alanyl-L-leucine + H2O <=> L-alanine + L-leucine  (cytosol)
   Genes: CN07_RS08415 or CN07_RS04330
   MetaNetX MNXR14387

7. Hydrolysis of L-alanyl-L-threonine (ALATHR1c), EC 3.4.11.23
   L-alanyl-L-threonine + H2O <=> L-alanine + L-threonine  (cytosol)
   Genes: CN07_RS08415 or CN07_RS04330
   MetaNetX MNXR80879

8. Hydrolysis of L-methionyl-L-alanine (METALA1c), EC 3.4.11.23
   H2O + L-methionyl-L-alanine <=> L-alanine + L-methionine  (cytosol)
   Genes: CN07_RS08415 or CN07_RS04330
   MetaNetX MNXR80876

9. Hydrolysis of Glycyl-L-methionine (GLYMET1c), EC 3.4.11.23
   Glycyl-L-methionine + H2O <=> Glycine + L-methionine  (cytosol)
   Genes: CN07_RS08415 or CN07_RS04330
   MetaNetX MNXR63965

10. Hydrolysis of Glycyl-L-asparagine (GLYASN1c), EC 3.4.11.23
   Glycyl-L-asparagine + H2O <=> L-asparagine + Glycine  (cytosol)
   Genes: CN07_RS08415 or CN07_RS04330
   MetaNetX MNXR63971

11. Hydrolysis of Glycyl-L-aspartate (GLYASP1c), EC 3.4.11.23
   Glycyl-L-aspartate + H2O <=> L-aspartate + Glycine  (cytosol)
   Genes: CN07_RS08415 or CN07_RS04330
   MetaNetX MNXR63975

12. Hydrolysis of Glycyl-L-glutamine (GLYGLN1c), EC 3.4.11.23
   Glycyl-L-glutamine + H2O <=> L-glutamine + Glycine  (cytosol)
   Genes: CN07_RS08415 or CN07_RS04330
   MetaNetX MNXR63972

13. Hydrolysis of Glycyl-L-glutamate (GLYGLU1c), EC 3.4.11.23
   Glycyl-L-glutamate + H2O <=> L-glutamate + Glycine  (cytosol)
   Genes: CN07_RS08415 or CN07_RS04330
   MetaNetX MNXR63973

14. Hydrolysis of Glycylleucine (GLYLEUHYDROc), EC 3.4.11.2
   Glycylleucine + H2O <=> Glycine + L-leucine  (cytosol)
   Genes: CN07_RS08415 or CN07_RS04330
   MetaNetX MNXR100349

15. Hydrolysis of Glycylphenylalanine (GLYPHEHYc), EC 3.4.11.2
   Glycylphenylalanine + H2O <=> Glycine + L-phenylalanine  (cytosol)
   Genes: CN07_RS08415 or CN07_RS04330
   MetaNetX MNXR100357

16. Hydrolysis of Prolylglycine (GLYPROPRO1c), EC 3.4.13.18
   Glycylproline + H2O <=> Glycine + L-proline  (cytosol)
   Genes: CN07_RS08415 or CN07_RS04330
   MetaNetX MNXR100360

17. Hydrolysis of Glycyl-L-tyrosine (GLYTYR1c), EC 3.4.11.23
   Glycyl-L-tyrosine + H2O <=> Glycine + L-tyrosine  (cytosol)
   Genes: CN07_RS08415 or CN07_RS04330
   MetaNetX MNXR29607

18. Gly-Cys aminopeptidase (AMPTASEGC)
   Gly-Cys + H2O => L-cysteine + Glycine  (cytosol)
   Genes: CN07_RS08415 or CN07_RS04330
   MetaNetX MNXR29604

Genes: CN07_RS08415, CN07_RS04330